superpathway of fatty acid biosynthesis II (plant) in Rhodotorula toruloides NP11
Subsystem of Rhodosporidium toruloides-GEM_v1.3.0 (ranaabarghout/kinGEMs), a genome-scale metabolic model of Rhodotorula toruloides NP11. It holds 3 reactions and 4 genes.
The model file names no subsystems; reactions are grouped by the subsystem or pathway that their identifiers have in BiGG, VMH, KEGG or MetaCyc, so a group may be only a fragment of its pathway.

1. fatty-acid--CoA ligase (stearate), endoplasmic reticulum membrane (t_0226)
   CoA + ATP + stearate => stearoyl-CoA + AMP + diphosphate  (endoplasmic reticulum membrane)
   Genes: RHTO_00058 or RHTO_04350
   Rhea 33615; MetaNetX MNXR99164;MNXR102141

2. fatty-acid--CoA ligase (stearate), lipid particle (t_0231)
   CoA + ATP + stearate => diphosphate + AMP + stearoyl-CoA  (lipid particle)
   Genes: RHTO_00058 or RHTO_04350
   Rhea 33615; MetaNetX MNXR99164;MNXR102141

3. fatty-acid--CoA ligase (stearate), peroxisome (t_0236)
   ATP + CoA + stearate => AMP + diphosphate + stearoyl-CoA  (peroxisome)
   Genes: RHTO_04941 or RHTO_04957
   Rhea 33615; MetaNetX MNXR99164;MNXR102141

Genes: RHTO_00058, RHTO_04350, RHTO_04941, RHTO_04957